One subsystem of Path2Models BMID000000140892, a genome-scale metabolic model of Streptococcus pneumoniae (strain 70585): 3 reactions and 3 genes.
The model assigns no subsystems; reactions are grouped by the KEGG pathway of their KEGG reaction, so a group may be only a fragment of its pathway. Arrows are two-way because the pipeline did not curate directions.

1. 2,3-dihydro-2,3-dihydroxybenzoate:NAD+ oxidoreductase, EC 1.3.1.28
   H(+) + NADH(2-) + 2,3-dihydroxybenzoate ⇌ 2,3-dihydroxy-2,3-dihydrobenzoate + NAD(+)  (intracellular)

2. Isochorismate pyruvate-hydrolase, EC 3.3.2.1
   H2O + isochorismate(2-) ⇌ 2,3-dihydroxy-2,3-dihydrobenzoate + pyruvate  (intracellular)
   Genes: MetaCyc_GH4U_1583_MONOMER or MetaCyc_GH4U_1743_MONOMER

3. chorismate hydroxymutase, EC 5.4.4.2, 5.4.99.6
   chorismate(2-) ⇌ isochorismate(2-)  (intracellular)
   Genes: MetaCyc_GH4U_1836_MONOMER

Genes: MetaCyc_GH4U_1583_MONOMER, MetaCyc_GH4U_1743_MONOMER, MetaCyc_GH4U_1836_MONOMER

Subsystem: Biosynthesis of siderophore group nonribosomal peptides